Metabolic pathways - Shewanella litorisediminis (part 4 of 8)
KEGG pathway slit01100
Organism: Shewanella litorisediminis (Prokaryotes > Bacteria > other Gammaproteobacteria > Shewanella)
Genes are placed on KEGG's reference pathway by orthology. The organism may not use every step.

## Assimilatory sulfate reduction, sulfate => H2S (module M00176, complete in this genome)
2. Adenylyl sulfate <=> 3'-Phosphoadenylyl sulfate. ATP + Adenylyl sulfate <=> ADP + 3'-Phosphoadenylyl sulfate (R00509, EC 2.7.1.25). Catalysed by adenylylsulfate kinase: cysC (JQC75_14895).
3. 3'-Phosphoadenylyl sulfate <=> Sulfite. Thioredoxin + 3'-Phosphoadenylyl sulfate <=> Thioredoxin disulfide + Sulfite + Adenosine 3',5'-bisphosphate (R02021, EC 1.8.4.8). Catalysed by phosphoadenosine phosphosulfate reductase: JQC75_14665.
4. Sulfite <=> Hydrogen sulfide. Hydrogen sulfide + 3 NADP+ + 3 H2O <=> Sulfite + 3 NADPH + 3 H+ (R00858, EC 1.8.1.2). Catalysed by sulfite reductase (NADPH) flavoprotein alpha-component: JQC75_14675; sulfite reductase (NADPH) hemoprotein beta-component: cysI (JQC75_14670).

## Glycine cleavage system (module M00621, complete in this genome)
1. Glycine + Lipoylprotein <=> [Protein]-S8-aminomethyldihydrolipoyllysine + CO2 (R03425, EC 1.4.4.2). Catalysed by glycine cleavage system P protein (glycine dehydrogenase): gcvP (JQC75_14095).
2. [Protein]-S8-aminomethyldihydrolipoyllysine + Tetrahydrofolate <=> Dihydrolipoylprotein + 5,10-Methylenetetrahydrofolate + Ammonia (R04125, EC 2.1.2.10). Catalysed by glycine cleavage system T protein (aminomethyltransferase): gcvT (JQC75_14105).
3. Dihydrolipoylprotein <=> Lipoylprotein. Dihydrolipoylprotein + NAD+ <=> Lipoylprotein + NADH + H+ (R03815, EC 1.8.1.4). Catalysed by dihydrolipoyl dehydrogenase: lpdA.
4. From the substrate of step 2: Glycine + Tetrahydrofolate <=> Ammonia + 5,10-Methylenetetrahydrofolate. Glycine + Tetrahydrofolate + NAD+ <=> 5,10-Methylenetetrahydrofolate + Ammonia + CO2 + NADH + H+ (R01221, EC 1.4.1.27). Catalysed by glycine cleavage system P protein (glycine dehydrogenase): gcvP; dihydrolipoyl dehydrogenase: lpdA; glycine cleavage system T protein (aminomethyltransferase): gcvT; glycine cleavage system H protein: gcvH (JQC75_14100).

## Leucine biosynthesis, 2-oxoisovalerate => 2-oxoisocaproate (module M00432, complete in this genome)
1. 3-Methyl-2-oxobutanoic acid + Acetyl-CoA <=> alpha-Isopropylmalate. alpha-Isopropylmalate + CoA <=> Acetyl-CoA + 3-Methyl-2-oxobutanoic acid + H2O (R01213, EC 2.3.3.13). Catalysed by 2-isopropylmalate synthase: leuA (JQC75_01575).
2. alpha-Isopropylmalate => (2R,3S)-3-Isopropylmalate. alpha-Isopropylmalate <=> 2-Isopropylmaleate + H2O (R03968, EC 4.2.1.33). Catalysed by 3-isopropylmalate/(R)-2-methylmalate dehydratase large subunit: leuC (JQC75_01585); 3-isopropylmalate/(R)-2-methylmalate dehydratase small subunit: leuD (JQC75_01590). Then: (2R,3S)-3-Isopropylmalate <=> 2-Isopropylmaleate + H2O (R04001, EC 4.2.1.33). Catalysed by 3-isopropylmalate/(R)-2-methylmalate dehydratase large subunit: leuC; 3-isopropylmalate/(R)-2-methylmalate dehydratase small subunit: leuD.
3. (2R,3S)-3-Isopropylmalate <=> 4-Methyl-2-oxopentanoate. (2R,3S)-3-Isopropylmalate + NAD+ <=> (2S)-2-Isopropyl-3-oxosuccinate + NADH + H+ (R04426, EC 1.1.1.85). Catalysed by 3-isopropylmalate dehydrogenase: leuB (JQC75_01580). Then: 4-Methyl-2-oxopentanoate + CO2 <=> (2S)-2-Isopropyl-3-oxosuccinate (R01652). Non-enzymatic.

## dTDP-L-Rha biosynthesis, Glc-1P => dTDP-L-Rha (module M00793, complete in this genome)
1. D-Glucose 1-phosphate <=> dTDP-glucose. dTTP + D-Glucose 1-phosphate <=> Diphosphate + dTDP-glucose (R02328, EC 2.7.7.24). Catalysed by glucose-1-phosphate thymidylyltransferase: rfbA (JQC75_11520).
2. dTDP-glucose <=> dTDP-4-oxo-6-deoxy-D-glucose. dTDP-glucose <=> dTDP-4-oxo-6-deoxy-D-glucose + H2O (R06513, EC 4.2.1.46). Catalysed by dTDP-glucose 4,6-dehydratase: JQC75_11530.
3. dTDP-4-oxo-6-deoxy-D-glucose <=> dTDP-4-dehydro-beta-L-rhamnose (R06514, EC 5.1.3.13). Catalysed by dTDP-4-dehydrorhamnose 3,5-epimerase: rfbC (JQC75_11510).
4. dTDP-4-dehydro-beta-L-rhamnose <=> dTDP-L-rhamnose. dTDP-L-rhamnose + NADP+ <=> dTDP-4-dehydro-beta-L-rhamnose + NADPH + H+ (R02777, EC 1.1.1.133). Catalysed by dTDP-4-dehydrorhamnose reductase: rfbD (JQC75_11515).

## Glycogen biosynthesis, glucose-1P => glycogen/starch (module M00854, complete in this genome)
1. D-Glucose 1-phosphate <=> UDP-glucose. UTP + D-Glucose 1-phosphate <=> Diphosphate + UDP-glucose (R00289, EC 2.7.7.9). Catalysed by UTP--glucose-1-phosphate uridylyltransferase: galU (JQC75_11445), galU (JQC75_11540).
2. UDP-glucose <=> Amylose. Reaction R00292. No gene is listed for this step.
3. From the substrate of step 1: D-Glucose 1-phosphate <=> ADP-glucose. ATP + D-Glucose 1-phosphate <=> Diphosphate + ADP-glucose (R00948, EC 2.7.7.27). Catalysed by glucose-1-phosphate adenylyltransferase: glgC (JQC75_12710).
4. ADP-glucose <=> Amylose. ADP-glucose + Amylose <=> ADP + Amylose (R02421, EC 2.4.1.21). Catalysed by starch synthase: JQC75_12705.
5. Amylose <=> Starch (R02110, EC 2.4.1.18). Catalysed by 1,4-alpha-glucan branching enzyme: glgB (JQC75_12725).

## Lipoic acid biosynthesis, plants and bacteria, octanoyl-ACP => dihydrolipoyl-E2/H (module M00881, complete in this genome)
1. Octanoyl-[acp] <=> [Lipoyl-carrier protein E2]-N6-octanoyl-L-lysine. Octanoyl-[acp] + Lipoyl-carrier protein E2 <=> [Lipoyl-carrier protein E2]-N6-octanoyl-L-lysine + Acyl-carrier protein (R12427, EC 2.3.1.181). Catalysed by lipoyl(octanoyl) transferase: lipB (JQC75_13480).
2. [Lipoyl-carrier protein E2]-N6-octanoyl-L-lysine <=> Enzyme N6-(dihydrolipoyl)lysine. [Lipoyl-carrier protein E2]-N6-octanoyl-L-lysine + [Fe-S] cluster scaffold protein carrying a [4Fe-4S]2+ cluster + 2 S-Adenosyl-L-methionine + 2 Reduced [2Fe-2S] ferredoxin + 8 H+ <=> Enzyme N6-(dihydrolipoyl)lysine + [Fe-S] cluster scaffold protein + 2 Hydrogen sulfide + 4 Fe2+ + 2 L-Methionine + 2 5'-Deoxyadenosine + 2 Oxidized [2Fe-2S] ferredoxin (R12423, EC 2.8.1.8). Catalysed by lipoyl synthase: lipA (JQC75_13485).
3. From the substrate of step 1: Octanoyl-[acp] <=> [Glycine cleavage system H]-N6-octanoyl-L-lysine. Octanoyl-[acp] + Glycine cleavage system H <=> [Glycine cleavage system H]-N6-octanoyl-L-lysine + Acyl-carrier protein (R12428, EC 2.3.1.181). Catalysed by lipoyl(octanoyl) transferase: lipB.
4. [Glycine cleavage system H]-N6-octanoyl-L-lysine <=> Dihydrolipoylprotein. [Glycine cleavage system H]-N6-octanoyl-L-lysine + [Fe-S] cluster scaffold protein carrying a [4Fe-4S]2+ cluster + 2 S-Adenosyl-L-methionine + 2 Reduced [2Fe-2S] ferredoxin + 8 H+ <=> Dihydrolipoylprotein + [Fe-S] cluster scaffold protein + 2 Hydrogen sulfide + 4 Fe2+ + 2 L-Methionine + 2 5'-Deoxyadenosine + 2 Oxidized [2Fe-2S] ferredoxin (R12424, EC 2.8.1.8). Catalysed by lipoyl synthase: lipA.

## Hydroxyproline degradation, trans-4-hydroxy-L-proline => 2-oxoglutarate (module M00948, complete in this genome)
1. Hydroxyproline <=> cis-4-Hydroxy-D-proline (R03296, EC 5.1.1.8). Catalysed by 4-hydroxyproline epimerase: JQC75_07520.
2. cis-4-Hydroxy-D-proline <=> 1-Pyrroline-4-hydroxy-2-carboxylate. cis-4-Hydroxy-D-proline + Acceptor <=> 1-Pyrroline-4-hydroxy-2-carboxylate + Reduced acceptor (R11428, EC 1.5.99.-). Catalysed by D-hydroxyproline dehydrogenase: JQC75_07535.
3. 1-Pyrroline-4-hydroxy-2-carboxylate <=> 2,5-Dioxopentanoate. 1-Pyrroline-4-hydroxy-2-carboxylate + H2O <=> 2,5-Dioxopentanoate + Ammonia (R02280, EC 3.5.4.22). Catalysed by 1-pyrroline-4-hydroxy-2-carboxylate deaminase: dapA (JQC75_07525).
4. 2,5-Dioxopentanoate <=> 2-Oxoglutarate. 2,5-Dioxopentanoate + NADP+ + H2O <=> 2-Oxoglutarate + NADPH + H+ (R00264, EC 1.2.1.26). Catalysed by 2,5-dioxopentanoate dehydrogenase: JQC75_07515.

## UDP-MurNAc biosynthesis, anhMurNAc => UDP-MurNAc (module M00996, complete in this genome)
1. 1,6-Anhydro-N-acetyl-beta-muramate <=> N-Acetylmuramic acid 6-phosphate. ATP + 1,6-Anhydro-N-acetyl-beta-muramate + H2O <=> ADP + N-Acetylmuramic acid 6-phosphate (R12755, EC 2.7.1.170). Catalysed by anhydro-N-acetylmuramic acid kinase: JQC75_04010.
2. N-Acetylmuramic acid 6-phosphate <=> N-Acetylmuramate. N-Acetylmuramic acid 6-phosphate + H2O <=> N-Acetylmuramate + Orthophosphate (R11785, EC 3.1.3.105). Catalysed by N-acetyl-D-muramate 6-phosphate phosphatase: JQC75_08620.
3. N-Acetylmuramate <=> N-Acetylmuramic acid alpha-1-phosphate. N-Acetylmuramate + ATP <=> N-Acetylmuramic acid alpha-1-phosphate + ADP (R11024, EC 2.7.1.221). Catalysed by N-acetylmuramate 1-kinase: JQC75_14555.
4. N-Acetylmuramic acid alpha-1-phosphate <=> UDP-N-acetylmuramate. N-Acetylmuramic acid alpha-1-phosphate + UTP <=> UDP-N-acetylmuramate + Diphosphate (R11025, EC 2.7.7.99). Catalysed by N-acetyl-alpha-D-muramate 1-phosphate uridylyltransferase: JQC75_14550.

## Serine biosynthesis, glycerate-3P => serine (module M00020, complete in this genome)
1. 3-Phospho-D-glycerate <=> 3-Phosphonooxypyruvate. 3-Phospho-D-glycerate + NAD+ <=> 3-Phosphonooxypyruvate + NADH + H+ (R01513, EC 1.1.1.95). Catalysed by D-3-phosphoglycerate dehydrogenase / 2-oxoglutarate reductase: serA (JQC75_15170).
2. 3-Phosphonooxypyruvate <=> O-Phospho-L-serine. O-Phospho-L-serine + 2-Oxoglutarate <=> 3-Phosphonooxypyruvate + L-Glutamate (R04173, EC 2.6.1.52). Catalysed by phosphoserine aminotransferase: serC.
3. O-Phospho-L-serine <=> L-Serine. O-Phospho-L-serine + H2O <=> L-Serine + Orthophosphate (R00582, EC 3.1.3.3). Catalysed by phosphoserine phosphatase: serB (JQC75_04680).

## Phenylalanine biosynthesis, chorismate => phenylpyruvate => phenylalanine (module M00024, complete in this genome)
1. Chorismate <=> Prephenate (R01715, EC 5.4.99.5). Catalysed by chorismate mutase / prephenate dehydratase: JQC75_04260; chorismate mutase / prephenate dehydrogenase: tyrA (JQC75_04240).
2. Prephenate <=> Phenylpyruvate. Prephenate <=> Phenylpyruvate + H2O + CO2 (R01373, EC 4.2.1.51). Catalysed by chorismate mutase / prephenate dehydratase: JQC75_04260.
3. Phenylpyruvate <=> L-Phenylalanine. L-Phenylalanine + 2-Oxoglutarate <=> Phenylpyruvate + L-Glutamate (R00694, EC 2.6.1.1, 2.6.1.57, 2.6.1.9). Catalysed by aspartate aminotransferase: JQC75_08640; histidinol-phosphate aminotransferase: JQC75_09940; aromatic-amino-acid transaminase: JQC75_09110.

## Proline biosynthesis, glutamate => proline (module M00015, complete in this genome)
1. L-Glutamate <=> L-Glutamyl 5-phosphate. ATP + L-Glutamate <=> ADP + L-Glutamyl 5-phosphate (R00239, EC 2.7.2.11). Catalysed by glutamate 5-kinase: proB (JQC75_13050).
2. L-Glutamyl 5-phosphate <=> L-Glutamate 5-semialdehyde. L-Glutamate 5-semialdehyde + Orthophosphate + NADP+ <=> L-Glutamyl 5-phosphate + NADPH + H+ (R03313, EC 1.2.1.41). Catalysed by glutamate-5-semialdehyde dehydrogenase: JQC75_13045.
3. L-Glutamate 5-semialdehyde <=> (S)-1-Pyrroline-5-carboxylate. L-Glutamate 5-semialdehyde <=> (S)-1-Pyrroline-5-carboxylate + H2O (R03314). Non-enzymatic.
4. (S)-1-Pyrroline-5-carboxylate <=> L-Proline. L-Proline + NADP+ <=> (S)-1-Pyrroline-5-carboxylate + NADPH + H+ (R01251, EC 1.5.1.2). Catalysed by pyrroline-5-carboxylate reductase: JQC75_12855.

## Phosphatidylethanolamine (PE) biosynthesis, PA => PS => PE (module M00093, complete in this genome)
1. Phosphatidate <=> CDP-diacylglycerol. CTP + Phosphatidate <=> Diphosphate + CDP-diacylglycerol (R01799, EC 2.7.7.41). Catalysed by phosphatidate cytidylyltransferase: JQC75_05605.
2. CDP-diacylglycerol <=> Phosphatidylserine. CDP-diacylglycerol + L-Serine <=> CMP + Phosphatidylserine (R01800, EC 2.7.8.8). Catalysed by CDP-diacylglycerol---serine O-phosphatidyltransferase: pssA (JQC75_08710); CDP-diacylglycerol---serine O-phosphatidyltransferase: pssA (JQC75_13540).
3. Phosphatidylserine <=> Phosphatidylethanolamine. Phosphatidylserine <=> Phosphatidylethanolamine + CO2 (R02055, EC 4.1.1.65). Catalysed by phosphatidylserine decarboxylase: psd (JQC75_15605).

## Arginine biosynthesis, ornithine => arginine (module M00844, complete in this genome)
1. Carbamoyl phosphate + L-Ornithine <=> L-Citrulline. Carbamoyl phosphate + L-Ornithine <=> Orthophosphate + L-Citrulline (R01398, EC 2.1.3.3). Catalysed by ornithine carbamoyltransferase: JQC75_01290.
2. L-Citrulline + L-Aspartate <=> N-(L-Arginino)succinate. ATP + L-Citrulline + L-Aspartate <=> AMP + Diphosphate + N-(L-Arginino)succinate (R01954, EC 6.3.4.5). Catalysed by argininosuccinate synthase: JQC75_01295.
3. N-(L-Arginino)succinate <=> L-Arginine + Fumarate. N-(L-Arginino)succinate <=> Fumarate + L-Arginine (R01086, EC 4.3.2.1). Catalysed by argininosuccinate lyase: argH (JQC75_01300).

## Cysteine biosynthesis, serine => cysteine (module M00021, complete in this genome)
1. L-Serine <=> O-Acetyl-L-serine. L-Serine + Acetyl-CoA <=> O-Acetyl-L-serine + CoA (R00586, EC 2.3.1.30). Catalysed by serine O-acetyltransferase: cysE (JQC75_06370).
2. O-Acetyl-L-serine + Hydrogen sulfide <=> L-Cysteine. O-Acetyl-L-serine + Hydrogen sulfide <=> L-Cysteine + Acetate (R00897, EC 2.5.1.47). Catalysed by cysteine synthase: cysK (JQC75_07410), JQC75_09230.

## Glutathione biosynthesis, glutamate => glutathione (module M00118, complete in this genome)
1. L-Glutamate <=> gamma-L-Glutamyl-L-cysteine. ATP + L-Glutamate + L-Cysteine <=> ADP + Orthophosphate + gamma-L-Glutamyl-L-cysteine (R00894, EC 6.3.2.2). Catalysed by glutamate---cysteine ligase: JQC75_05140.
2. gamma-L-Glutamyl-L-cysteine <=> Glutathione. ATP + gamma-L-Glutamyl-L-cysteine + Glycine <=> ADP + Orthophosphate + Glutathione (R00497, EC 6.3.2.3). Catalysed by glutathione synthase: gshB (JQC75_02650).

## Phosphate acetyltransferase-acetate kinase pathway, acetyl-CoA => acetate (module M00579, complete in this genome)
1. Acetyl-CoA <=> Acetyl phosphate. Acetyl-CoA + Orthophosphate <=> CoA + Acetyl phosphate (R00230, EC 2.3.1.8). Catalysed by phosphate acetyltransferase: pta (JQC75_07340).
2. Acetyl phosphate <=> Acetate. ATP + Acetate <=> ADP + Acetyl phosphate (R00315, EC 2.7.2.1). Catalysed by acetate kinase: JQC75_07345.

## Glycogen degradation, glycogen => glucose-6P (module M00855, complete in this genome)
1. Starch <=> D-Glucose 1-phosphate. Starch + Orthophosphate <=> Amylose + D-Glucose 1-phosphate (R02111, EC 2.4.1.1). Catalysed by glycogen phosphorylase: JQC75_12715; 4-alpha-glucanotransferase: malQ (JQC75_12730); pullulanase: pulA (JQC75_01410).
2. D-Glucose 1-phosphate <=> D-Glucose 6-phosphate (R08639, EC 5.4.2.2). Catalysed by phosphoglucomutase: JQC75_08515.

## Proline degradation, proline => glutamate (module M00970, complete in this genome)
1. L-Proline <=> (S)-1-Pyrroline-5-carboxylate. L-Proline + Quinone <=> (S)-1-Pyrroline-5-carboxylate + Hydroquinone (R01253, EC 1.5.5.2). Catalysed by RHH-type transcriptional regulator, proline utilization regulon repressor / proline dehydrogenase / delta 1-pyrroline-5-carboxylate dehydrogenase: putA (JQC75_13965).
2. (S)-1-Pyrroline-5-carboxylate <=> L-Glutamate 5-semialdehyde. L-Glutamate 5-semialdehyde <=> (S)-1-Pyrroline-5-carboxylate + H2O (R03314). Non-enzymatic.
3. L-Glutamate 5-semialdehyde <=> L-Glutamate. L-Glutamate 5-semialdehyde + NADP+ + H2O <=> L-Glutamate + NADPH + H+ (R13148, EC 1.2.1.88). Catalysed by RHH-type transcriptional regulator, proline utilization regulon repressor / proline dehydrogenase / delta 1-pyrroline-5-carboxylate dehydrogenase: putA.

## Reductive pentose phosphate cycle (Calvin cycle) (module M00165, partly present)
1. CO2 + D-Ribulose 1,5-bisphosphate <=> 3-Phospho-D-glycerate. Reaction R00024. No gene is listed for this step.
2. 3-Phospho-D-glycerate <=> 3-Phospho-D-glyceroyl phosphate. Reaction R01512 (JQC75_14280), as in step 4 of module M00003.
3. 3-Phospho-D-glyceroyl phosphate <=> D-Glyceraldehyde 3-phosphate. Reaction R01061 (JQC75_09125, gap), as in step 5 of module M00003.
4. D-Glyceraldehyde 3-phosphate <=> Glycerone phosphate. Reaction R01015 (JQC75_04570), as in step 6 of module M00003.
5. D-Glyceraldehyde 3-phosphate + Glycerone phosphate <=> D-Fructose 1,6-bisphosphate. Reaction R01068 (JQC75_14275), as in step 7 of module M00003.
6. D-Fructose 1,6-bisphosphate <=> D-Fructose 6-phosphate. Reaction R00762 (JQC75_02770), as in step 8 of module M00003.
7. D-Fructose 6-phosphate + D-Glyceraldehyde 3-phosphate <=> D-Erythrose 4-phosphate + D-Xylulose 5-phosphate. Reaction R01067 (tkt), as in step 8 of module M00004.
8. D-Erythrose 4-phosphate + Glycerone phosphate <=> Sedoheptulose 1,7-bisphosphate. Sedoheptulose 1,7-bisphosphate <=> Glycerone phosphate + D-Erythrose 4-phosphate (R01829, EC 4.1.2.13). Catalysed by fructose-bisphosphate aldolase, class II: JQC75_14275.
9. From the product of step 7: D-Erythrose 4-phosphate + D-Fructose 6-phosphate <=> Sedoheptulose 7-phosphate + D-Glyceraldehyde 3-phosphate. Reaction R08575 (tal), as in step 7 of module M00004.
10. From the product of step 8: Sedoheptulose 1,7-bisphosphate <=> Sedoheptulose 7-phosphate. Reaction R01845. No gene is listed for this step.
11. Sedoheptulose 7-phosphate + D-Glyceraldehyde 3-phosphate <=> D-Ribose 5-phosphate + D-Xylulose 5-phosphate. Reaction R01641 (tkt), as in step 6 of module M00004.
12. D-Ribose 5-phosphate <=> D-Ribulose 5-phosphate. Reaction R01056 (rpiA), as in step 5 of module M00004.
13. From the product of step 11: D-Xylulose 5-phosphate <=> D-Ribulose 5-phosphate. Reaction R01529 (rpe), as in step 4 of module M00004.
14. D-Ribulose 5-phosphate <=> D-Ribulose 1,5-bisphosphate. ATP + D-Ribulose 5-phosphate <=> ADP + D-Ribulose 1,5-bisphosphate (R01523, EC 2.7.1.19). Catalysed by phosphoribulokinase: JQC75_15415.

## Reductive citrate cycle (Arnon-Buchanan cycle) (module M00173, partly present)
1. Acetyl-CoA <=> Pyruvate. Reaction R01196 or R10866. No gene is listed for this step.
2. Pyruvate <=> Phosphoenolpyruvate. ATP + Pyruvate + H2O <=> AMP + Phosphoenolpyruvate + Orthophosphate (R00199, EC 2.7.9.2). Catalysed by pyruvate, water dikinase: ppsA (JQC75_10590).
3. Phosphoenolpyruvate <=> Oxaloacetate. Orthophosphate + Oxaloacetate <=> H2O + Phosphoenolpyruvate + CO2 (R00345, EC 4.1.1.31). Catalysed by phosphoenolpyruvate carboxylase: ppc (JQC75_01270).
4. Oxaloacetate <=> (S)-Malate. Reaction R00342 (mdh), as in step 10 of module M00009.
5. (S)-Malate <=> Fumarate. Reaction R01082 (JQC75_08425, JQC75_03875), as in step 9 of module M00009.
6. Fumarate <=> Succinate. Reaction R02164 (JQC75_16480, sdhA, JQC75_07000, sdhC, sdhD, JQC75_16475, JQC75_16485, JQC75_16490), as in step 8 of module M00009.
7. Succinate <=> Succinyl-CoA. Reaction R00405 (sucD, sucC), as in step 7 of module M00009.
8. Succinyl-CoA <=> 2-Oxoglutarate. Reaction R01197. No gene is listed for this step.
9. 2-Oxoglutarate <=> Isocitrate. Reaction R00267 (JQC75_10525), as in step 3 of module M00009.
10. Isocitrate <=> cis-Aconitate. Reaction R01900 (acnB), as in step 2 of module M00009.
11. cis-Aconitate <=> Citrate. Reaction R01325 (acnB), as in step 2 of module M00009.
12. Citrate <=> (3S)-Citryl-CoA. Reaction R01322. No gene is listed for this step.
13. (3S)-Citryl-CoA <=> Oxaloacetate + Acetyl-CoA. Reaction R00354. No gene is listed for this step.

## C5 isoprenoid biosynthesis, non-mevalonate pathway (module M00096, partly present)
1. D-Glyceraldehyde 3-phosphate + Pyruvate <=> 1-Deoxy-D-xylulose 5-phosphate. Pyruvate + D-Glyceraldehyde 3-phosphate <=> 1-Deoxy-D-xylulose 5-phosphate + CO2 (R05636, EC 2.2.1.7). Catalysed by 1-deoxy-D-xylulose-5-phosphate synthase: dxs (JQC75_12640).
2. 1-Deoxy-D-xylulose 5-phosphate <=> 2-C-Methyl-D-erythritol 4-phosphate. 2-C-Methyl-D-erythritol 4-phosphate + NADP+ <=> 1-Deoxy-D-xylulose 5-phosphate + NADPH + H+ (R05688, EC 1.1.1.267). Catalysed by 1-deoxy-D-xylulose-5-phosphate reductoisomerase: ispC (JQC75_05610).
3. 2-C-Methyl-D-erythritol 4-phosphate <=> 4-(Cytidine 5'-diphospho)-2-C-methyl-D-erythritol. 2-C-Methyl-D-erythritol 4-phosphate + CTP <=> 4-(Cytidine 5'-diphospho)-2-C-methyl-D-erythritol + Diphosphate (R05633, EC 2.7.7.60). Catalysed by 2-C-methyl-D-erythritol 4-phosphate cytidylyltransferase: ispD (JQC75_05000).
4. 4-(Cytidine 5'-diphospho)-2-C-methyl-D-erythritol <=> 2-Phospho-4-(cytidine 5'-diphospho)-2-C-methyl-D-erythritol. 4-(Cytidine 5'-diphospho)-2-C-methyl-D-erythritol + ATP <=> 2-Phospho-4-(cytidine 5'-diphospho)-2-C-methyl-D-erythritol + ADP (R05634, EC 2.7.1.148). Catalysed by 4-diphosphocytidyl-2-C-methyl-D-erythritol kinase: ispE (JQC75_13325).
5. 2-Phospho-4-(cytidine 5'-diphospho)-2-C-methyl-D-erythritol <=> 2-C-Methyl-D-erythritol 2,4-cyclodiphosphate. 2-Phospho-4-(cytidine 5'-diphospho)-2-C-methyl-D-erythritol <=> 2-C-Methyl-D-erythritol 2,4-cyclodiphosphate + CMP (R05637, EC 4.6.1.12). Catalysed by 2-C-methyl-D-erythritol 2,4-cyclodiphosphate synthase: ispF (JQC75_05005).
6. 2-C-Methyl-D-erythritol 2,4-cyclodiphosphate <=> 1-Hydroxy-2-methyl-2-butenyl 4-diphosphate. 2-C-Methyl-D-erythritol 2,4-cyclodiphosphate + 2 Reduced ferredoxin <=> 1-Hydroxy-2-methyl-2-butenyl 4-diphosphate + H2O + 2 Oxidized ferredoxin (R08689, EC 1.17.7.1). Catalysed by (E)-4-hydroxy-3-methylbut-2-enyl-diphosphate synthase: ispG (JQC75_12200). Alternatively: 1-Hydroxy-2-methyl-2-butenyl 4-diphosphate + H2O + Oxidized flavodoxin <=> 2-C-Methyl-D-erythritol 2,4-cyclodiphosphate + Reduced flavodoxin (R10859, EC 1.17.7.3). Catalysed by (E)-4-hydroxy-3-methylbut-2-enyl-diphosphate synthase: ispG.
7. 1-Hydroxy-2-methyl-2-butenyl 4-diphosphate <=> Isopentenyl diphosphate. 1-Hydroxy-2-methyl-2-butenyl 4-diphosphate + 2 Reduced ferredoxin + 2 H+ <=> Isopentenyl diphosphate + 2 Oxidized ferredoxin + H2O (R05884, EC 1.17.7.4). Catalysed by 4-hydroxy-3-methylbut-2-en-1-yl diphosphate reductase: ispH (JQC75_04405).
8. Isopentenyl diphosphate <=> Dimethylallyl diphosphate. Reaction R01123. No gene is listed for this step.

## Pimeloyl-ACP biosynthesis, BioC-BioH pathway, malonyl-ACP => pimeloyl-ACP (module M00572, partly present)
1. Malonyl-[acyl-carrier protein] <=> Malonyl-[acp] methyl ester. S-Adenosyl-L-methionine + Malonyl-[acyl-carrier protein] <=> S-Adenosyl-L-homocysteine + Malonyl-[acp] methyl ester (R09543, EC 2.1.1.197). Catalysed by malonyl-CoA O-methyltransferase: JQC75_07070.
2. Malonyl-[acp] methyl ester <=> 3-Ketoglutaryl-[acp] methyl ester. Malonyl-[acp] methyl ester + Malonyl-[acyl-carrier protein] <=> 3-Ketoglutaryl-[acp] methyl ester + CO2 + Acyl-carrier protein (R10115, EC 2.3.1.179, 2.3.1.41). Catalysed by 3-oxoacyl-[acyl-carrier-protein] synthase I: fabB, JQC75_17435; 3-oxoacyl-[acyl-carrier-protein] synthase II: fabF, JQC75_17450.
3. 3-Ketoglutaryl-[acp] methyl ester <=> 3-Hydroxyglutaryl-[acp] methyl ester. 3-Ketoglutaryl-[acp] methyl ester + NADPH + H+ <=> 3-Hydroxyglutaryl-[acp] methyl ester + NADP+ (R10116, EC 1.1.1.100). Catalysed by 3-oxoacyl-[acyl-carrier protein] reductase: JQC75_06780, JQC75_09005, fabG.
4. 3-Hydroxyglutaryl-[acp] methyl ester <=> Enoylglutaryl-[acp] methyl ester. 3-Hydroxyglutaryl-[acp] methyl ester <=> Enoylglutaryl-[acp] methyl ester + H2O (R10117, EC 4.2.1.59). Catalysed by 3-hydroxyacyl-[acyl-carrier-protein] dehydratase: fabZ.
5. Enoylglutaryl-[acp] methyl ester <=> Glutaryl-[acp] methyl ester. Reaction R10118. No gene is listed for this step.
6. Glutaryl-[acp] methyl ester <=> 3-Ketopimeloyl-[acp] methyl ester. Glutaryl-[acp] methyl ester + Malonyl-[acyl-carrier protein] <=> 3-Ketopimeloyl-[acp] methyl ester + CO2 + Acyl-carrier protein (R10119, EC 2.3.1.179, 2.3.1.41). Catalysed by 3-oxoacyl-[acyl-carrier-protein] synthase I: fabB, JQC75_17435; 3-oxoacyl-[acyl-carrier-protein] synthase II: fabF, JQC75_17450.
7. 3-Ketopimeloyl-[acp] methyl ester <=> 3-Hydroxypimeloyl-[acp] methyl ester. 3-Ketopimeloyl-[acp] methyl ester + NADPH + H+ <=> 3-Hydroxypimeloyl-[acp] methyl ester + NADP+ (R10120, EC 1.1.1.100). Catalysed by 3-oxoacyl-[acyl-carrier protein] reductase: JQC75_06780, JQC75_09005, fabG.
8. 3-Hydroxypimeloyl-[acp] methyl ester <=> Enoylpimeloyl-[acp] methyl ester. 3-Hydroxypimeloyl-[acp] methyl ester <=> Enoylpimeloyl-[acp] methyl ester + H2O (R10121, EC 4.2.1.59). Catalysed by 3-hydroxyacyl-[acyl-carrier-protein] dehydratase: fabZ.
9. Enoylpimeloyl-[acp] methyl ester <=> Pimeloyl-[acyl-carrier protein] methyl ester. Reaction R10122. No gene is listed for this step.
10. Pimeloyl-[acyl-carrier protein] methyl ester <=> Pimeloyl-[acyl-carrier protein]. Pimeloyl-[acyl-carrier protein] methyl ester + H2O <=> Pimeloyl-[acyl-carrier protein] + Methanol (R09725, EC 3.1.1.85). Catalysed by pimeloyl-[acyl-carrier protein] methyl ester esterase: bioH (JQC75_18030).

## Formaldehyde assimilation, serine pathway (module M00346, partly present)
1. Glycine <=> L-Serine. Reaction R00945 (JQC75_04880), as in step 1 of module M00140.
2. L-Serine <=> Hydroxypyruvate. L-Serine + Glyoxylate <=> Hydroxypyruvate + Glycine (R00588, EC 2.6.1.45). Catalysed by alanine-glyoxylate transaminase / serine-glyoxylate transaminase / serine-pyruvate transaminase: JQC75_16835.
3. Hydroxypyruvate <=> D-Glycerate. D-Glycerate + NAD+ <=> Hydroxypyruvate + NADH + H+ (R01388, EC 1.1.1.29). Catalysed by glycerate dehydrogenase: JQC75_14535.
4. D-Glycerate <=> 2-Phospho-D-glycerate. D-Glycerate + ATP <=> 2-Phospho-D-glycerate + ADP (R08572, EC 2.7.1.165). Catalysed by glycerate 2-kinase: JQC75_05890.
5. 2-Phospho-D-glycerate <=> Phosphoenolpyruvate. Reaction R00658 (eno), as in step 2 of module M00003.
6. Phosphoenolpyruvate <=> Oxaloacetate. Reaction R00345 (ppc), as in step 3 of module M00173.
7. Oxaloacetate <=> (S)-Malate. Reaction R00342 (mdh), as in step 10 of module M00009.
8. (S)-Malate <=> L-Malyl-CoA. Reaction R01256. No gene is listed for this step.
9. L-Malyl-CoA <=> Glyoxylate. Reaction R00473. No gene is listed for this step.
10. Glyoxylate <=> Glycine. Reaction R00588 (JQC75_16835), as in step 2 of module M00346.

## Methionine salvage pathway (module M00034, partly present)
1. L-Methionine <=> S-Adenosyl-L-methionine. Orthophosphate + Diphosphate + S-Adenosyl-L-methionine <=> ATP + L-Methionine + H2O (R00177, EC 2.5.1.6). Catalysed by S-adenosylmethionine synthetase: JQC75_02445, metK (JQC75_14295).
2. S-Adenosyl-L-methionine <=> S-Adenosylmethioninamine. S-Adenosyl-L-methionine + H+ <=> S-Adenosylmethioninamine + CO2 (R00178, EC 4.1.1.50). Catalysed by S-adenosylmethionine decarboxylase: JQC75_10035.
3. S-Adenosylmethioninamine <=> 5'-Methylthioadenosine. S-Adenosylmethioninamine + Putrescine <=> 5'-Methylthioadenosine + Spermidine (R01920, EC 2.5.1.16). Catalysed by spermidine synthase: speE (JQC75_10045), JQC75_13915.
4. 5'-Methylthioadenosine <=> 5-Methylthio-D-ribose. 5'-Methylthioadenosine + H2O <=> Adenine + 5-Methylthio-D-ribose (R01401, EC 3.2.2.9). Catalysed by adenosylhomocysteine nucleosidase: mtnN (JQC75_04045).
5. 5-Methylthio-D-ribose <=> S-Methyl-5-thio-D-ribose 1-phosphate. Reaction R04143. No gene is listed for this step.
  Alternative to steps 4-5: 5'-Methylthioadenosine <=> S-Methyl-5-thio-D-ribose 1-phosphate. 5'-Methylthioadenosine + Orthophosphate <=> Adenine + S-Methyl-5-thio-D-ribose 1-phosphate (R01402, EC 2.4.2.28). Catalysed by purine-nucleoside/S-methyl-5'-thioadenosine phosphorylase / adenosine deaminase: pgeF (JQC75_13555).
6. S-Methyl-5-thio-D-ribose 1-phosphate <=> S-Methyl-5-thio-D-ribulose 1-phosphate. Reaction R04420. No gene is listed for this step.
7. S-Methyl-5-thio-D-ribulose 1-phosphate <=> 2,3-Diketo-5-methylthiopentyl-1-phosphate. Reaction R07392. No gene is listed for this step.
8. 2,3-Diketo-5-methylthiopentyl-1-phosphate <=> 2-Hydroxy-3-keto-5-methylthiopentenyl-1-phosphate. Reaction R07393. No gene is listed for this step.
9. 2-Hydroxy-3-keto-5-methylthiopentenyl-1-phosphate <=> 1,2-Dihydroxy-5-(methylthio)pent-1-en-3-one. Reaction R07394. No gene is listed for this step.
  Alternative to steps 8-9: 2,3-Diketo-5-methylthiopentyl-1-phosphate <=> 1,2-Dihydroxy-5-(methylthio)pent-1-en-3-one. 2,3-Diketo-5-methylthiopentyl-1-phosphate + H2O <=> 1,2-Dihydroxy-5-(methylthio)pent-1-en-3-one + Orthophosphate (R07395, EC 3.1.3.77). Catalysed by enolase-phosphatase E1: mtnC (JQC75_00335).
10. 1,2-Dihydroxy-5-(methylthio)pent-1-en-3-one <=> 4-Methylthio-2-oxobutanoic acid. Reaction R07364. No gene is listed for this step.
11. 4-Methylthio-2-oxobutanoic acid <=> L-Methionine. 4-Methylthio-2-oxobutanoic acid + L-Glutamate <=> L-Methionine + 2-Oxoglutarate (R07396, EC 2.6.1.57). Catalysed by aromatic-amino-acid transaminase: JQC75_09110.

## Photorespiration (module M00532, partly present)
1. D-Ribulose 1,5-bisphosphate <=> 2-Phosphoglycolate + 3-Phospho-D-glycerate. Reaction R03140. No gene is listed for this step.
2. 2-Phosphoglycolate <=> Glycolate. 2-Phosphoglycolate + H2O <=> Glycolate + Orthophosphate (R01334, EC 3.1.3.18). Catalysed by phosphoglycolate phosphatase: JQC75_10165, JQC75_17280.
3. Glycolate + Oxygen <=> Glyoxylate + Hydrogen peroxide. Reaction R00475. No gene is listed for this step.
4. Hydrogen peroxide => Oxygen. 2 Hydrogen peroxide <=> Oxygen + 2 H2O (R00009, EC 1.11.1.6). Catalysed by catalase: JQC75_03450, JQC75_15135.
5. From the product of step 3: Glyoxylate + L-Glutamate <=> 2-Oxoglutarate + Glycine. Glycine + 2-Oxoglutarate <=> Glyoxylate + L-Glutamate (R00372, EC 2.6.1.44). Catalysed by alanine-glyoxylate transaminase / serine-glyoxylate transaminase / serine-pyruvate transaminase: JQC75_16835.
  Alternative to step 5: Glyoxylate <=> Glycine. L-Alanine + Glyoxylate <=> Pyruvate + Glycine (R00369, EC 2.6.1.44). Catalysed by alanine-glyoxylate transaminase / serine-glyoxylate transaminase / serine-pyruvate transaminase: JQC75_16835.
6. Glycine <=> L-Serine. Reaction R00945 (JQC75_04880), as in step 1 of module M00140.
7. L-Serine + Glyoxylate <=> Hydroxypyruvate + Glycine. Reaction R00588 (JQC75_16835), as in step 2 of module M00346.
8. Hydroxypyruvate <=> D-Glycerate. Reaction R01388 (JQC75_14535), as in step 3 of module M00346.
9. D-Glycerate <=> 3-Phospho-D-glycerate. Reaction R01514. No gene is listed for this step.
10. From the product of step 7: Glycine <=> Ammonia. Reaction R01221 (gcvP, lpdA, gcvT, gcvH), as in step 4 of module M00621.

## Siroheme biosynthesis, glutamyl-tRNA => siroheme (module M00846, partly present)
1. L-Glutamyl-tRNA(Glu) <=> (S)-4-Amino-5-oxopentanoate. Reaction R04109 (hemA), as in step 2 of module M00121.
2. (S)-4-Amino-5-oxopentanoate <=> 5-Aminolevulinate. Reaction R02272 (hemL, JQC75_07285), as in step 3 of module M00121.
3. 5-Aminolevulinate <=> Porphobilinogen. Reaction R00036 (hemB), as in step 4 of module M00121.
4. Porphobilinogen <=> Hydroxymethylbilane. Reaction R00084 (hemC), as in step 5 of module M00121.
5. Hydroxymethylbilane <=> Uroporphyrinogen III. Reaction R03165 (JQC75_16710), as in step 6 of module M00121.
6. Uroporphyrinogen III <=> Precorrin 2. 2 S-Adenosyl-L-methionine + Uroporphyrinogen III <=> 2 S-Adenosyl-L-homocysteine + Precorrin 2 (R03194, EC 2.1.1.107). Catalysed by uroporphyrin-III C-methyltransferase: cobA (JQC75_14915); uroporphyrin-III C-methyltransferase: JQC75_16715.
7. Precorrin 2 <=> Sirohydrochlorin. Precorrin 2 + NAD+ <=> Sirohydrochlorin + NADH + H+ (R03947, EC 1.3.1.76). Catalysed by precorrin-2 dehydrogenase: JQC75_11205.
8. Sirohydrochlorin <=> Siroheme. Reaction R02864. No gene is listed for this step.

## PreQ1 biosynthesis, GTP => 7-Aminomethyl-7-deazaguanine (module M00988, partly present)
1. GTP <=> Formamidopyrimidine nucleoside triphosphate. Reaction R00428 (folE), as in step 1 of module M00126.
2. Formamidopyrimidine nucleoside triphosphate <=> 2,5-Diaminopyrimidine nucleoside triphosphate. Reaction R05046 (folE), as in step 2 of module M00126.
3. 2,5-Diaminopyrimidine nucleoside triphosphate <=> 2,5-Diamino-6-(5'-triphosphoryl-3',4'-trihydroxy-2'-oxopentyl)-amino-4-oxopyrimidine. Reaction R05048 (folE), as in step 3 of module M00126.
4. 2,5-Diamino-6-(5'-triphosphoryl-3',4'-trihydroxy-2'-oxopentyl)-amino-4-oxopyrimidine <=> 7,8-Dihydroneopterin 3'-triphosphate. Reaction R04639 (folE), as in step 4 of module M00126.
